Benzoate degradation - Streptomyces noursei NK660
KEGG pathway salu00362
Organism: Streptomyces noursei NK660 (Prokaryotes > Bacteria > Actinomycetota > Streptomyces)
The steps and any description are KEGG's general ones. This genome's genes are matched to them by orthology.
Class: Metabolism > Xenobiotics biodegradation and metabolism

Reactions
2-Oxo-2,3-dihydrofuran-5-acetate => 3-Oxoadipate. 2-Oxo-2,3-dihydrofuran-5-acetate + H2O <=> 3-Oxoadipate (R02991, EC 3.1.1.24). Catalysed by 3-oxoadipate enol-lactonase / 4-carboxymuconolactone decarboxylase: DC74_6435, DC74_6311.
Cyclohexane-1-carboxylate => trans-4-Hydroxycyclohexanecarboxylate. Cyclohexane-1-carboxylate + 2 Reduced ferredoxin + Oxygen + 2 H+ <=> trans-4-Hydroxycyclohexanecarboxylate + 2 Oxidized ferredoxin + H2O (R13327, EC 1.14.15.40). Catalysed by 3-phenylpropionate/trans-cinnamate dioxygenase ferredoxin reductase component: DC74_8061, DC74_2995, DC74_2589, DC74_992, DC74_4640, DC74_7662.
2-Hydroxy-2,4-pentadienoate => 4-Hydroxy-2-oxopentanoate. 2-Hydroxy-2,4-pentadienoate + H2O <=> 4-Hydroxy-2-oxopentanoate (R02601, EC 4.2.1.80). Catalysed by 2-keto-4-pentenoate hydratase: DC74_7438.
4-Hydroxy-2-oxopentanoate => Acetaldehyde + Pyruvate. Acetaldehyde + Pyruvate <=> 4-Hydroxy-2-oxopentanoate (R00750, EC 4.1.3.39). Catalysed by 4-hydroxy 2-oxovalerate aldolase: DC74_7440.
Acetaldehyde <=> Acetyl-CoA. Acetaldehyde + CoA + NAD+ <=> Acetyl-CoA + NADH + H+ (R00228, EC 1.2.1.10). Catalysed by acetaldehyde dehydrogenase: DC74_7439.
2-Hydroxymuconate <=> gamma-Oxalocrotonate (R03966, EC 5.3.2.6). Catalysed by 4-oxalocrotonate tautomerase: DC74_1078.
3-Oxoadipyl-CoA => Succinyl-CoA + Acetyl-CoA. Succinyl-CoA + Acetyl-CoA <=> CoA + 3-Oxoadipyl-CoA (R00829, EC 2.3.1.16). Catalysed by acetyl-CoA acyltransferase: DC74_6063, DC74_2789.
3,4-Dihydroxybenzoate => 3-Carboxy-cis,cis-muconate. 3,4-Dihydroxybenzoate + Oxygen <=> 3-Carboxy-cis,cis-muconate (R01631, EC 1.13.11.3). Catalysed by protocatechuate 3,4-dioxygenase, alpha subunit: DC74_6310, DC74_482; protocatechuate 3,4-dioxygenase, beta subunit: DC74_6309, DC74_483.
3-Carboxy-cis,cis-muconate => 2-Carboxy-2,5-dihydro-5-oxofuran-2-acetate. 2-Carboxy-2,5-dihydro-5-oxofuran-2-acetate <=> 3-Carboxy-cis,cis-muconate (R03307, EC 5.5.1.2). Catalysed by 3-carboxy-cis,cis-muconate cycloisomerase: DC74_481.
2-Carboxy-2,5-dihydro-5-oxofuran-2-acetate <=> 2-Oxo-2,3-dihydrofuran-5-acetate. 2-Carboxy-2,5-dihydro-5-oxofuran-2-acetate <=> 2-Oxo-2,3-dihydrofuran-5-acetate + CO2 (R03470, EC 4.1.1.44). Catalysed by 4-carboxymuconolactone decarboxylase: DC74_880; 3-oxoadipate enol-lactonase / 4-carboxymuconolactone decarboxylase: DC74_6435, DC74_6311.
Parapyruvate => Pyruvate. Parapyruvate <=> 2 Pyruvate (R00008, EC 4.1.3.17). Catalysed by 4-hydroxy-4-methyl-2-oxoglutarate aldolase: DC74_7760.
4-Hydroxybenzoate <=> 3,4-Dihydroxybenzoate. 4-Hydroxybenzoate + Oxygen + NADPH + H+ <=> 3,4-Dihydroxybenzoate + NADP+ + H2O (R01298, EC 1.14.13.2). Catalysed by p-hydroxybenzoate 3-monooxygenase: DC74_6312, DC74_1785.
4-Hydroxybenzoyl-CoA => 4-Hydroxybenzoate. 4-Hydroxybenzoyl-CoA + H2O <=> 4-Hydroxybenzoate + CoA (R01301, EC 3.1.2.23). Catalysed by 4-hydroxybenzoyl-CoA thioesterase: DC74_825.
3-Hydroxypimeloyl-CoA => 3-Oxopimeloyl-CoA. 3-Hydroxypimeloyl-CoA + NAD+ <=> 3-Oxopimeloyl-CoA + NADH + H+ (R05305, EC 1.1.1.35). Catalysed by 3-hydroxyacyl-CoA dehydrogenase / enoyl-CoA hydratase / 3-hydroxybutyryl-CoA epimerase: DC74_6742.
3-Oxopimeloyl-CoA => Glutaryl-CoA. 3-Oxopimeloyl-CoA + CoA <=> Glutaryl-CoA + Acetyl-CoA (R05586, EC 2.3.1.16). Catalysed by acetyl-CoA acyltransferase: DC74_6063, DC74_2789.
Glutaryl-CoA => Crotonoyl-CoA. Glutaryl-CoA + Electron-transferring flavoprotein <=> Crotonoyl-CoA + Reduced electron-transferring flavoprotein + CO2 (R02488, EC 1.3.8.6). Catalysed by glutaryl-CoA dehydrogenase: DC74_2240.
Crotonoyl-CoA => (S)-3-Hydroxybutanoyl-CoA. (S)-3-Hydroxybutanoyl-CoA <=> Crotonoyl-CoA + H2O (R03026, EC 4.2.1.17). Catalysed by enoyl-CoA hydratase: DC74_5990, DC74_7676, DC74_5577; 3-hydroxyacyl-CoA dehydrogenase / enoyl-CoA hydratase / 3-hydroxybutyryl-CoA epimerase: DC74_6742.
(S)-3-Hydroxybutanoyl-CoA => Acetoacetyl-CoA. (S)-3-Hydroxybutanoyl-CoA + NADP+ <=> Acetoacetyl-CoA + NADPH + H+ (R01976, EC 1.1.1.157). Catalysed by 3-hydroxybutyryl-CoA dehydrogenase: DC74_1043, DC74_2044, DC74_8036, DC74_5521, DC74_6489, DC74_4161.
Acetoacetyl-CoA => Acetyl-CoA. 2 Acetyl-CoA <=> CoA + Acetoacetyl-CoA (R00238, EC 2.3.1.16, 2.3.1.9). Catalysed by acetyl-CoA C-acetyltransferase: DC74_6741, DC74_2809, DC74_1722, DC74_5533, DC74_7430, DC74_3526; acetyl-CoA acyltransferase: DC74_6063, DC74_2789.
4-Carboxy-4-hydroxy-2-oxoadipate <=> Oxaloacetate + Pyruvate (R00350, EC 4.1.3.17). Catalysed by 4-hydroxy-4-methyl-2-oxoglutarate aldolase: DC74_7760.
